Pyruvate metabolism in Streptococcus uberis
Subsystem of 1349.246 (emmamglass/ProbioticsAndWomensHealth), a genome-scale metabolic model of Streptococcus uberis. It holds 8 reactions and 17 genes.
The model file names no subsystems; reactions are grouped by the subsystem or pathway that their identifiers have in BiGG, VMH, KEGG or MetaCyc, so a group may be only a fragment of its pathway.
Gene identifiers with a prefix, such as fac:FACI_IFERC01G0186, appear to be sequence matches in KEGG and can belong to other species.

1. Glyoxalase Ii, EC 3.1.2.6
   (R)-S-Lactoylglutathione + H2O ⇌ GSH + D-Lactate + H+  (cytosol)
   Genes: fac:FACI_IFERC01G0186 or erm:EYR00_07515 or ccb:Clocel_2069 or phx:KGNDJEFE_00345 or sub:SUB0625 or pgin:FRZ67_09200

2. (R)-S-Lactoylglutathione methylglyoxal-lyase (isomerizing), EC 4.4.1.5
   (R)-S-Lactoylglutathione ⇌ 2-Oxopropanal + GSH  (cytosol)
   Genes: sub:SUB0566 or ssm:Spirs_4161 or sub:SUB0526 or sub:SUB0452

3. Pyruvate Formate Lyase, EC 2.3.1.54
   CoA + Pyruvate ⇌ Acetyl-CoA + Formate  (cytosol)
   Genes: sub:SUB0160 or sub:SUB1568

4. Acetyl-CoA:propanoate CoA-transferase, EC 2.8.3.1
   Acetyl-CoA + Propionate ⇌ Propionyl-CoA + Acetate  (cytosol)
   Genes: sub:SUB1801

5. Acylphosphatase, EC 3.6.1.7
   H2O + Acetylphosphate → Phosphate + Acetate + H+  (cytosol)
   Genes: sub:SUB0394

6. Ppdk, EC 2.7.9.1
   ATP + Phosphate + Pyruvate → PPi + AMP + Phosphoenolpyruvate + 2 H+  (cytosol)
   Genes: sub:SUB1519

7. NTP:pyruvate O2-phosphotransferase, EC 2.7.1.40
   NTP + Pyruvate ⇌ NDP + Phosphoenolpyruvate + H+  (cytosol)
   Genes: sub:SUB1000

8. Phosphoenolpyruvate Carboxylase, EC 4.1.1.31
   H2O + CO2 + Phosphoenolpyruvate ⇌ Phosphate + Oxaloacetate + H+  (cytosol)
   Genes: sub:SUB0602

Genes: fac:FACI_IFERC01G0186, erm:EYR00_07515, ccb:Clocel_2069, phx:KGNDJEFE_00345, sub:SUB0625, pgin:FRZ67_09200, sub:SUB0566, ssm:Spirs_4161, sub:SUB0526, sub:SUB0452, sub:SUB1801, sub:SUB0160, sub:SUB1568, sub:SUB0394, sub:SUB1519, sub:SUB1000, sub:SUB0602